P1_C10 (Mvgnu/glyclact): Membrane Lipid Metabolism
Organism: an organism or community that the file does not name
56 reactions and 17 genes.
The model file names no subsystems; reactions are grouped by the subsystem or pathway that their identifiers have in BiGG, VMH, KEGG or MetaCyc, so a group may be only a fragment of its pathway.

1. Acyl-CoA dehydrogenase (octadecanoyl-CoA) (ACOAD8f)
   FAD + Stearoyl-CoA (n-C18:0CoA) <-> FADH2 + Trans-Octadec-2-enoyl-CoA  (cytosol)
   Genes: NLLLEJLF_01961

2. 3-cis-2-trans-enoyl-CoA isomerase (CTECOAI8), EC 5.3.3.8
   Octadecenoyl-CoA (n-C18:1CoA) <-> Trans-Octadec-2-enoyl-CoA  (cytosol)
   Genes: NLLLEJLF_04598

3. 3-hydroxyacyl-CoA dehydratase (3-hydroxyoctadecanoyl-CoA) (ECOAH8), EC 4.2.1.134, 4.2.1.17
   (S)-3-Hydroxyoctadecanoyl-CoA <-> H2O + Trans-Octadec-2-enoyl-CoA  (cytosol)
   Genes: NLLLEJLF_03153 or NLLLEJLF_04598

4. 3-cis-2-trans-enoyl-CoA isomerase (CTECOAI6), EC 5.3.3.8
   Tetradecenoyl-CoA (n-C14:1CoA) <-> Trans-Tetradec-2-enoyl-CoA  (cytosol)
   Genes: NLLLEJLF_04598

5. Acyl-CoA dehydrogenase (tetradecanoyl-CoA) (ACOAD6f), EC 1.3.3.6, 1.3.8.7, 1.3.8.8, 1.3.8.9, 1.3.99.-, 1.3.99.3
   FAD + Tetradecanoyl-CoA (n-C14:0CoA) <-> FADH2 + Trans-Tetradec-2-enoyl-CoA  (cytosol)
   Genes: NLLLEJLF_01961

6. 3-hydroxyacyl-CoA dehydratase (3-hydroxytetradecanoyl-CoA) (ECOAH6), EC 4.2.1.17, 4.2.1.74
   (S)-3-Hydroxytetradecanoyl-CoA <-> H2O + Trans-Tetradec-2-enoyl-CoA  (cytosol)
   Genes: NLLLEJLF_03153 or NLLLEJLF_04598

7. 3-cis-2-trans-enoyl-CoA isomerase (CTECOAI7), EC 5.3.3.8
   Hexadecenoyl-CoA (n-C16:1CoA) <-> Trans-Hexadec-2-enoyl-CoA  (cytosol)
   Genes: NLLLEJLF_04598

8. Acyl-CoA dehydrogenase (hexadecanoyl-CoA) (ACOAD7f), EC 1.3.3.6, 1.3.8.7, 1.3.8.8, 1.3.8.9, 1.3.99.-, 1.3.99.3
   FAD + Palmitoyl-CoA (n-C16:0CoA) <-> FADH2 + Trans-Hexadec-2-enoyl-CoA  (cytosol)
   Genes: NLLLEJLF_01961

9. 3-hydroxyacyl-CoA dehydratase (3-hydroxyhexadecanoyl-CoA) (ECOAH7), EC 4.2.1.17, 4.2.1.74
   (S)-3-Hydroxyhexadecanoyl-CoA <-> H2O + Trans-Hexadec-2-enoyl-CoA  (cytosol)
   Genes: NLLLEJLF_03153 or NLLLEJLF_04598

10. 3-ketoacyl-CoA thiolase (ACACT10)
   3-Oxododecanoyl-CoA + CoA -> Acetyl-CoA + Decanoyl-CoA (n-C10:0CoA)  (cytosol)
   Genes: NLLLEJLF_03154 or NLLLEJLF_04597

11. Acetyl-CoA C-acetyltransferase (ACACT1r), EC 2.3.1.9
   2 Acetyl-CoA <-> Acetoacetyl-CoA + CoA  (cytosol)
   Genes: NLLLEJLF_00658 or NLLLEJLF_03053 or NLLLEJLF_03154 or NLLLEJLF_03608 or NLLLEJLF_04597

12. 3-hydroxyacyl-CoA dehydrogenase (acetoacetyl-CoA) (HACD1), EC 1.1.1.35
   Acetoacetyl-CoA + H+ + NADH <-> (S)-3-Hydroxybutanoyl-CoA + NAD+  (cytosol)
   Genes: NLLLEJLF_03153 or NLLLEJLF_04598

13. 3-hydroxyacyl-CoA dehydratase (3-hydroxybutanoyl-CoA) (ECOAH1), EC 4.2.1.150, 4.2.1.17, 4.2.1.55
   (S)-3-Hydroxybutanoyl-CoA <-> Crotonoyl-CoA + H2O  (cytosol)
   Genes: NLLLEJLF_03153 or NLLLEJLF_04598

14. Acyl-CoA dehydrogenase (butanoyl-CoA) (ACOAD1fr)
   Crotonoyl-CoA + FADH2 -> Butanoyl-CoA + FAD  (cytosol)
   Genes: NLLLEJLF_04446 or NLLLEJLF_04447 or NLLLEJLF_04449

15. Acetyl-CoA C-acyltransferase (butanoyl-CoA) (r) (ACACT2r), EC 2.3.1.16, 2.3.1.9
   Acetyl-CoA + Butanoyl-CoA <-> 3-Oxohexanoyl-CoA + CoA  (cytosol)
   Genes: NLLLEJLF_03154 or NLLLEJLF_04597

16. 3-ketoacyl-CoA thiolase (ACACT11)
   3-Oxohexanoyl-CoA + CoA -> Acetyl-CoA + Butanoyl-CoA  (cytosol)
   Genes: NLLLEJLF_03154 or NLLLEJLF_04597

17. Acetyl-CoA C-acyltransferase (hexanoyl-CoA) (r) (ACACT3r), EC 2.3.1.9
   Acetyl-CoA + Hexanoyl-CoA (n-C6:0CoA) <-> 3-Oxooctanoyl-CoA + CoA  (cytosol)
   Genes: NLLLEJLF_03154 or NLLLEJLF_04597

18. 3-ketoacyl-CoA thiolase (ACACT8)
   3-Oxooctanoyl-CoA + CoA -> Acetyl-CoA + Hexanoyl-CoA (n-C6:0CoA)  (cytosol)
   Genes: NLLLEJLF_03154 or NLLLEJLF_04597

19. Acetyl-CoA C-acyltransferase (octanoyl-CoA) (r) (ACACT4r), EC 2.3.1.16, 2.3.1.9
   Acetyl-CoA + Octanoyl-CoA (n-C8:0CoA) <-> 3-Oxodecanoyl-CoA + CoA  (cytosol)
   Genes: NLLLEJLF_03154 or NLLLEJLF_04597

20. 3-ketoacyl-CoA thiolase (ACACT13)
   3-Oxodecanoyl-CoA + CoA -> Acetyl-CoA + Octanoyl-CoA (n-C8:0CoA)  (cytosol)
   Genes: NLLLEJLF_03154 or NLLLEJLF_04597

21. Acetyl-CoA C-acyltransferase (decanoyl-CoA) (r) (ACACT5r), EC 2.3.1.9
   Acetyl-CoA + Decanoyl-CoA (n-C10:0CoA) <-> 3-Oxododecanoyl-CoA + CoA  (cytosol)
   Genes: NLLLEJLF_03154 or NLLLEJLF_04597

22. 3-hydroxyacyl-CoA dehydrogenase (3-oxododecanoyl-CoA) (HACD5), EC 1.1.1.211, 1.1.1.35
   3-Oxododecanoyl-CoA + H+ + NADH <-> (S)-3-Hydroxydodecanoyl-CoA + NAD+  (cytosol)
   Genes: NLLLEJLF_03153 or NLLLEJLF_04598

23. 3-hydroxyacyl-CoA dehydratase (3-hydroxydodecanoyl-CoA) (ECOAH5), EC 4.2.1.17, 4.2.1.74
   (S)-3-Hydroxydodecanoyl-CoA <-> Trans-Dodec-2-enoyl-CoA + H2O  (cytosol)
   Genes: NLLLEJLF_03153 or NLLLEJLF_04598

24. Acyl-CoA dehydrogenase (dodecanoyl-CoA) (ACOAD5f), EC 1.3.3.6, 1.3.8.7, 1.3.8.8, 1.3.99.-, 1.3.99.3
   Dodecanoyl-CoA (n-C12:0CoA) + FAD <-> Trans-Dodec-2-enoyl-CoA + FADH2  (cytosol)
   Genes: NLLLEJLF_01961

25. 3-hydroxyacyl-CoA dehydrogenase (3-oxododecanoyl-CoA) (HACD5i), EC 1.1.1.211, 1.1.1.35
   (S)-3-Hydroxydodecanoyl-CoA + NAD+ -> 3-Oxododecanoyl-CoA + H+ + NADH  (cytosol)
   Genes: NLLLEJLF_03153 or NLLLEJLF_04598

26. Acetyl-CoA C-acyltransferase (dodecanoyl-CoA) (r) (ACACT6r), EC 2.3.1.16, 2.3.1.9
   Acetyl-CoA + Dodecanoyl-CoA (n-C12:0CoA) <-> 3-Oxotetradecanoyl-CoA + CoA  (cytosol)
   Genes: NLLLEJLF_03154 or NLLLEJLF_04597

27. 3-ketoacyl-CoA thiolase (ACACT9)
   3-Oxotetradecanoyl-CoA + CoA -> Acetyl-CoA + Dodecanoyl-CoA (n-C12:0CoA)  (cytosol)
   Genes: NLLLEJLF_03154 or NLLLEJLF_04597

28. Acetyl-CoA C-acyltransferase (tetradecanoyl-CoA) (r) (ACACT7r), EC 2.3.1.155, 2.3.1.16, 2.3.1.9
   Acetyl-CoA + Tetradecanoyl-CoA (n-C14:0CoA) <-> 3-Oxohexadecanoyl-CoA + CoA  (cytosol)
   Genes: NLLLEJLF_03154 or NLLLEJLF_04597

29. 3-ketoacyl-CoA thiolase (ACACT12)
   3-Oxohexadecanoyl-CoA + CoA -> Acetyl-CoA + Tetradecanoyl-CoA (n-C14:0CoA)  (cytosol)
   Genes: NLLLEJLF_03154 or NLLLEJLF_04597

30. Acetyl-CoA acyltransferase (hexadecanoyl-CoA), (r) (ACACT8r)
   3-Oxooctadecanoyl-CoA + CoA <-> Acetyl-CoA + Palmitoyl-CoA (n-C16:0CoA)  (cytosol)
   Genes: NLLLEJLF_03154 or NLLLEJLF_04597

31. Acetyl-CoA carboxylase (ACCOAC), EC 6.4.1.2
   Acetyl-CoA + ATP + Bicarbonate -> ADP + H+ + Malonyl CoA + Phosphate  (cytosol)
   Genes: (NLLLEJLF_02005 and NLLLEJLF_03215) or (NLLLEJLF_02005 and NLLLEJLF_03132 and NLLLEJLF_03215) or (NLLLEJLF_02005 and NLLLEJLF_03215 and NLLLEJLF_03216) or (NLLLEJLF_02005 and NLLLEJLF_03132 and NLLLEJLF_03215 and NLLLEJLF_03216)

32. Malonyl-CoA-ACP transacylase (MCOATA), EC 2.3.1.-, 2.3.1.0, 2.3.1.39, 2.3.1.85, 2.3.1.86
   Acyl carrier protein + Malonyl CoA <-> CoA + Malonyl-[acyl-carrier protein]  (cytosol)
   Genes: NLLLEJLF_01288 and NLLLEJLF_01290

33. Acetyl-CoA C-acyltransferase (3-oxovaleryl-CoA) (VCACT)
   Acetyl-CoA + Propanoyl-CoA <-> 3-Ocopentanoyl-CoA + CoA  (cytosol)

34. 3-hydroxyacyl-CoA dehydrogenase (3-hydroxyacyl-CoA dehydrogenase (3-oxovaleryl-CoA)) (HVCD)
   3-Ocopentanoyl-CoA + H+ + NADH <-> 3-Hydroxypentoyl-CoA + NAD+  (cytosol)

35. 3-hydroxyacyl-CoA dehydratase (3-hydroxypentanoyl-CoA) (VECOAH)
   3-Hydroxypentoyl-CoA <-> H2O + Pent-2-enoyl-CoA  (cytosol)

36. 3-hydroxyacyl-CoA dehydrogenase (3-oxohexadecanoyl-CoA) (HACD7), EC 1.1.1.211, 1.1.1.35
   3-Oxohexadecanoyl-CoA + H+ + NADH <-> (S)-3-Hydroxyhexadecanoyl-CoA + NAD+  (cytosol)
   Genes: NLLLEJLF_03153 or NLLLEJLF_04598

37. 3-hydroxyacyl-CoA dehydrogenase (3-oxohexadecanoyl-CoA) (HACD7i), EC 1.1.1.211, 1.1.1.35
   (S)-3-Hydroxyhexadecanoyl-CoA + NAD+ -> 3-Oxohexadecanoyl-CoA + H+ + NADH  (cytosol)
   Genes: NLLLEJLF_03153 or NLLLEJLF_04598

38. 3-hydroxyacyl-CoA dehydrogenase (3-oxotetradecanoyl-CoA) (HACD6), EC 1.1.1.211, 1.1.1.35
   3-Oxotetradecanoyl-CoA + H+ + NADH <-> (S)-3-Hydroxytetradecanoyl-CoA + NAD+  (cytosol)
   Genes: NLLLEJLF_03153 or NLLLEJLF_04598

39. 3-hydroxyacyl-CoA dehydrogenase (3-oxotetradecanoyl-CoA) (HACD6i), EC 1.1.1.211, 1.1.1.35
   (S)-3-Hydroxytetradecanoyl-CoA + NAD+ -> 3-Oxotetradecanoyl-CoA + H+ + NADH  (cytosol)
   Genes: NLLLEJLF_03153 or NLLLEJLF_04598

40. Acyl-CoA dehydrogenase (octanoyl-CoA) (ACOAD3f), EC 1.3.3.6, 1.3.8.7, 1.3.8.8, 1.3.99.-, 1.3.99.3
   FAD + Octanoyl-CoA (n-C8:0CoA) <-> FADH2 + Trans-Oct-2-enoyl-CoA  (cytosol)
   Genes: NLLLEJLF_01961

41. 3-hydroxyacyl-CoA dehydratase (3-hydroxyoctanoyl-CoA) (ECOAH3), EC 4.2.1.17, 4.2.1.74
   (S)-3-Hydroxyoctanoyl-CoA <-> H2O + Trans-Oct-2-enoyl-CoA  (cytosol)
   Genes: NLLLEJLF_03153 or NLLLEJLF_04598

42. 3-hydroxyacyl-CoA dehydrogenase (3-oxodecanoyl-CoA) (HACD4), EC 1.1.1.211, 1.1.1.35
   3-Oxodecanoyl-CoA + H+ + NADH <-> (S)-3-Hydroxydecanoyl-CoA + NAD+  (cytosol)
   Genes: NLLLEJLF_03153 or NLLLEJLF_04598

43. 3-hydroxyacyl-CoA dehydratase (3-hydroxydecanoyl-CoA) (ECOAH4), EC 4.2.1.17, 4.2.1.74
   (S)-3-Hydroxydecanoyl-CoA <-> Trans-Dec-2-enoyl-CoA + H2O  (cytosol)
   Genes: NLLLEJLF_03153 or NLLLEJLF_04598

44. Acyl-CoA dehydrogenase (decanoyl-CoA) (ACOAD4f), EC 1.3.99.3
   Decanoyl-CoA (n-C10:0CoA) + FAD <-> Trans-Dec-2-enoyl-CoA + FADH2  (cytosol)
   Genes: NLLLEJLF_01961

45. 3-hydroxyacyl-CoA dehydrogenase (3-oxodecanoyl-CoA) (HACD4i), EC 1.1.1.211, 1.1.1.35
   (S)-3-Hydroxydecanoyl-CoA + NAD+ -> 3-Oxodecanoyl-CoA + H+ + NADH  (cytosol)
   Genes: NLLLEJLF_03153 or NLLLEJLF_04598

46. Acyl-CoA dehydrogenase (hexanoyl-CoA) (ACOAD2f), EC 1.3.99.3
   FAD + Hexanoyl-CoA (n-C6:0CoA) <-> FADH2 + Trans-Hex-2-enoyl-CoA  (cytosol)
   Genes: NLLLEJLF_01961

47. 3-hydroxyacyl-CoA dehydratase (3-hydroxyhexanoyl-CoA) (ECOAH2), EC 4.2.1.17, 4.2.1.74
   (S)-3-Hydroxyhexanoyl-CoA <-> H2O + Trans-Hex-2-enoyl-CoA  (cytosol)
   Genes: NLLLEJLF_03153 or NLLLEJLF_04598

48. 3-hydroxyacyl-CoA dehydrogenase (3-oxooctanoyl-CoA) (HACD3), EC 1.1.1.211, 1.1.1.35
   3-Oxooctanoyl-CoA + H+ + NADH <-> (S)-3-Hydroxyoctanoyl-CoA + NAD+  (cytosol)
   Genes: NLLLEJLF_03153 or NLLLEJLF_04598

49. 3-hydroxyacyl-CoA dehydrogenase (3-oxooctanoyl-CoA) (HACD3i), EC 1.1.1.211, 1.1.1.35
   (S)-3-Hydroxyoctanoyl-CoA + NAD+ -> 3-Oxooctanoyl-CoA + H+ + NADH  (cytosol)
   Genes: NLLLEJLF_03153 or NLLLEJLF_04598

50. Acyl-CoA dehydrogenase (butanoyl-CoA) (ACOAD1f), EC 1.3.3.6, 1.3.8.1, 1.3.8.7, 1.3.99.-, 1.3.99.3
   Butanoyl-CoA + FAD -> Crotonoyl-CoA + FADH2  (cytosol)
   Genes: NLLLEJLF_01961

51. 3-hydroxyacyl-CoA dehydrogenase (3-oxohexanoyl-CoA) (HACD2), EC 1.1.1.211, 1.1.1.35
   3-Oxohexanoyl-CoA + H+ + NADH <-> (S)-3-Hydroxyhexanoyl-CoA + NAD+  (cytosol)
   Genes: NLLLEJLF_03153 or NLLLEJLF_04598

52. 3-hydroxyacyl-CoA dehydrogenase (3-oxohexanoyl-CoA) (HACD2i), EC 1.1.1.211, 1.1.1.35
   (S)-3-Hydroxyhexanoyl-CoA + NAD+ -> 3-Oxohexanoyl-CoA + H+ + NADH  (cytosol)
   Genes: NLLLEJLF_03153 or NLLLEJLF_04598

53. 3-hydroxyacyl-CoA dehydrogenase (acetoacetyl-CoA) (HACD1i), EC 1.1.1.35
   (S)-3-Hydroxybutanoyl-CoA + NAD+ -> Acetoacetyl-CoA + H+ + NADH  (cytosol)
   Genes: NLLLEJLF_03153 or NLLLEJLF_04598

54. 3-ketoacyl-CoA thiolase (KAT1), EC 2.3.1.9
   Acetoacetyl-CoA + CoA -> 2 Acetyl-CoA  (cytosol)
   Genes: NLLLEJLF_03154 or NLLLEJLF_04597

55. 3-hydroxyacyl-CoA dehydrogenase (3-oxooctadecanoyl-CoA), peroxisomal (HACD8), EC 1.1.1.35
   3-Oxooctadecanoyl-CoA + H+ + NADH <-> (S)-3-Hydroxyoctadecanoyl-CoA + NAD+  (cytosol)
   Genes: NLLLEJLF_03153 or NLLLEJLF_04598

56. 3-hydroxyacyl-CoA dehydrogenase (3-oxooctadecanoyl-CoA) (HACD8i), EC 1.1.1.35
   (S)-3-Hydroxyoctadecanoyl-CoA + NAD+ -> 3-Oxooctadecanoyl-CoA + H+ + NADH  (cytosol)
   Genes: NLLLEJLF_03153 or NLLLEJLF_04598